One subsystem of Path2Models BMID000000142453, a genome-scale metabolic model of Alteromonas macleodii (strain Black Sea 11): 1 reaction and 1 gene.
The model assigns no subsystems; reactions are grouped by the KEGG pathway of their KEGG reaction, so a group may be only a fragment of its pathway. Arrows are two-way because the pipeline did not curate directions.

reaction | equation | compartment | EC | gene rule | PMID
(1S,2R)-1-C-(indol-3-yl)glycerol 3-phosphate D-glyceraldehyde-3-phosphate-lyase | indole + D-glyceraldehyde 3-phosphate ⇌ (1S,2R)-1-C-(indol-3-yl)glycerol 3-phosphate(2-) | intracellular | 4.1.2.8, 4.2.1.20 | AMBLS11_06515 | -

Subsystem: Benzoxazinoid biosynthesis